SRR9220362.asm1 (Gibbons-Lab/2021_microbiome_course_data): Cysteine Metabolism
Organism: an organism or community that the file does not name
13 reactions and 13 genes.
The model file names no subsystems; reactions are grouped by the subsystem or pathway that their identifiers have in BiGG, VMH, KEGG or MetaCyc, so a group may be only a fragment of its pathway.

1. 3-sulfino-alanine transaminase (irreversible) (3SALATAi), EC 2.6.1.1
   3-Sulfino-L-alanine + 2-Oxoglutarate + H+ ⇌ 3-Sulfinopyruvate + L-Glutamate  (cytosol)
   Genes: k141_16_233
   MetaNetX MNXR94980

2. Alanyl aminopeptidase (cys-gly) (AMPTASECG), EC 3.4.11.1, 3.4.11.2, 3.4.11.23, 3.4.13.-, 3.4.13.18
   Cys Gly + H2O → L-Cysteine + Glycine  (cytosol)
   Genes: k141_18_19 or k141_8_115
   Rhea 28783, 28784; KEGG R00899; MetaNetX MNXR95828

3. Cysteine Desulfhydrase (CYSDS), EC 4.4.1.1, 4.4.1.28, 4.4.1.8
   L-Cysteine + H2O → Hydrogen sulfide + Ammonium + Pyruvate  (cytosol)
   Genes: k141_15_4 or k141_5_17 or k141_5_189 or k141_5_40
   Rhea 24931, 24932; KEGG R00782; MetaNetX MNXR96994

4. Cysteine synthase (CYSS), EC 2.5.1.47, 2.5.1.65
   O-Acetyl-L-serine + Hydrogen sulfide → Acetate + L-Cysteine + H+  (cytosol)
   Genes: k141_5_155 or k141_5_16
   Rhea 14829, 14830; KEGG R00897; MetaNetX MNXR97007

5. Cysteine desulfurase (CYSDSF)
   L-Cysteine ⇌ L-Alanine + Sulfur  (cytosol)
   Genes: k141_5_279
   MetaNetX MNXR138195

6. Cysteine transaminase (CYSTA), EC 2.6.1.1, 2.6.1.3
   2-Oxoglutarate + L-Cysteine → L-Glutamate + Mercaptopyruvate  (cytosol)
   Genes: k141_15_51 or k141_16_233
   Rhea 17441, 17442; KEGG R00895, R00896; MetaNetX MNXR96990

7. Cysteine synthase (CYSS_2), EC 2.5.1.47, 2.5.1.65
   O-Acetyl-L-serine + Hydrogen sulfide → Acetate + L-Cysteine + H+  (cytosol)
   Genes: k141_5_16
   Rhea 14829, 14830; KEGG R00897; MetaNetX MNXR97007

8. ASPA2
   3-Sulfino-L-alanine + 2-Oxoglutarate + H+ → 3-Sulfinopyruvate + L-Glutamate  (cytosol)
   Genes: k141_16_233

9. Phosphoadenylyl-sulfate reductase (thioredoxin) (PAPSR), EC 1.8.4.8
   3'-Phosphoadenylyl sulfate + Reduced thioredoxin → 2 H+ + Adenosine 3',5'-bisphosphate + Sulfite + Oxidized thioredoxin  (cytosol)
   Genes: k141_18_60
   KEGG R02021; MetaNetX MNXR102376

10. Serine O-acetyltransferase (SERAT), EC 2.3.1.30
   Acetyl-CoA + L-Serine ⇌ O-Acetyl-L-serine + CoA  (cytosol)
   Rhea 24560, 24561; KEGG R00586; MetaNetX MNXR104275

11. Cysteine synthase  Thiosulfate (AHSERL4), EC 2.5.1.47, 2.5.1.49, 4.2.99.8
   O-Acetyl-L-serine + Reduced thioredoxin + Thiosulfate → Acetate + L-Cysteine + H+ + Sulfite + Oxidized thioredoxin  (cytosol)
   Genes: k141_5_155 or k141_5_16
   KEGG R04859; MetaNetX MNXR95636

12. O-acetyl-L-serine sulfhydrylase (SLCYSS), EC 2.5.1.47
   O-Acetyl-L-serine + Thiosulfate → Acetate + S-Sulfo-L-cysteine  (cytosol)
   Genes: k141_24_1 or k141_5_16
   Rhea 30891, 30892; KEGG R03132; MetaNetX MNXR95415

13. S-sulfo-L-cysteine sulfite lyase (SCYSSL)
   2 Reduced glutathione + S-Sulfo-L-cysteine → L-Cysteine + Oxidized glutathione + H+ + Sulfite  (cytosol)
   MetaNetX MNXR104299